One subsystem of M_xanthus_V3_hdca_efflux_Alone_C (BondonMickael/M_xanthus-E_coli-Predation), a genome-scale metabolic model of an organism or community that the file does not name: 7 reactions and 10 genes.
The model file names no subsystems; reactions are grouped by the subsystem or pathway that their identifiers have in BiGG, VMH, KEGG or MetaCyc, so a group may be only a fragment of its pathway.

1. succinate dehyrdogenase
   FADH2 + Ubiquinone-8 => FAD + H+ + Ubiquinol-8  (cytosol)
   Genes: MXAN_1072 and MXAN_5224 and MXAN_5222 and MXAN_3539 and MXAN_3540
   MetaNetX MNXR104630

2. quinone reductase [c], EC 1.6.5.2, 1.6.5.3
   2-Demethylmenaquinone 8 + H+ + NADH => 2-Demethylmenaquinol 8 + NAD  (cytosol)
   Genes: MXAN_1442 and MXAN_0385
   MetaNetX MNXR101876

3. NAD(P) transhydrogenase (periplasm), EC 1.6.1.1
   2 H+ [extracellular space] + NADH [cytosol] + NADP [cytosol] => 2 H+ [cytosol] + NAD [cytosol] + NADPH [cytosol]
   Genes: MXAN_2411
   Rhea 11695; MetaNetX MNXR104805

4. hydrogenase (ubiquinone-8: 2 protons) (periplasm), EC 1.18.99.1
   H2 [cytosol] + 2 H+ [cytosol] + Ubiquinone-8 [cytosol] => 2 H+ [extracellular space] + Ubiquinol-8 [cytosol]
   Genes: MXAN_6913
   MetaNetX MNXR100753

5. Nitrate reductase (Ubiquinol-8) (periplasm), EC 1.7.99.4
   2 H+ [cytosol] + Nitrate [cytosol] + Ubiquinol-8 [cytosol] <=> H2O [cytosol] + 2 H+ [extracellular space] + Nitrite [cytosol] + Ubiquinone-8 [cytosol]
   Genes: MXAN_5559
   MetaNetX MNXR101986

6. NADH dehydrogenase (menaquinone-8 & 0 protons), EC 1.6.5.3
   H+ + Menaquinone 8 + NADH => Menaquinol 8 + NAD  (cytosol)
   Genes: MXAN_1442 and MXAN_0385
   MetaNetX MNXR101863

7. Nitrate reductase (Menaquinol-8) (periplasm)
   2 H+ [cytosol] + Menaquinol 8 [cytosol] + Nitrate [cytosol] => H2O [cytosol] + 2 H+ [extracellular space] + Menaquinone 8 [cytosol] + Nitrite [cytosol]
   Genes: MXAN_5559
   MetaNetX MNXR101988

Genes: MXAN_1072, MXAN_5224, MXAN_5222, MXAN_3539, MXAN_3540, MXAN_1442, MXAN_0385, MXAN_2411, MXAN_6913, MXAN_5559

Subsystem: Oxidative Phosphorylation